Path2Models BMID000000141909: Glycerolipid metabolism
Organism: Psychromonas ingrahamii (strain 37)
9 reactions and 19 genes.
The model assigns no subsystems; reactions are grouped by the KEGG pathway of their KEGG reaction, so a group may be only a fragment of its pathway. Arrows are two-way because the pipeline did not curate directions.

1. ATP:(R)-glycerate 3-phosphotransferase, EC 2.7.1.31
   H(+) + 3-phospho-D-glycerate + ADP <=> D-glycerate + ATP  (intracellular)
   Genes: Ping_0645 or MetaCyc_GJBJ_680_MONOMER
   KEGG R01514

2. D-Glyceraldehyde:NAD+ oxidoreductase, EC 1.2.1.3
   H2O + D-glyceraldehyde + NAD(+) <=> 2 H(+) + NADH(2-) + D-glycerate  (intracellular)
   Genes: Ping_2128 or Ping_2539 or MetaCyc_GJBJ_2633_MONOMER
   KEGG R01752

3. Digalactosyl-diacylglycerol galactohydrolase, EC 3.2.1.22
   3-[alpha-D-galactosyl-(1->6)-beta-D-galactosyl]-1,2-diacyl-sn-glycerol + H2O <=> D-galactopyranose + 1,2-diacyl-3-beta-D-galactosyl-sn-glycerol  (intracellular)
   Genes: Ping_2014
   KEGG R04470

4. acyl-CoA:1-acyl-sn-glycerol-3-phosphate 2-O-acyltransferase, EC 2.3.1.51
   a 1,2-diacylglycerol-3-phosphate + CoA <=> 1-acyl-sn-glycerol 3-phosphate + acyl-CoA  (intracellular)
   Genes: Ping_0863 or Ping_3072 or MetaCyc_GJBJ_3177_MONOMER or MetaCyc_GJBJ_910_MONOMER
   KEGG R02241

5. acyl-CoA:sn-glycerol-3-phosphate 1-O-acyltransferase, EC 2.3.1.15
   CoA + 1-acyl-sn-glycerol 3-phosphate <=> acyl-CoA + sn-glycerol 3-phosphate(2-)  (intracellular)
   Genes: Ping_0194 or Ping_1086 or MetaCyc_GJBJ_203_MONOMER
   KEGG R00851

6. ATP:glycerol 3-phosphotransferase, EC 2.7.1.30
   H(+) + sn-glycerol 3-phosphate(2-) + ADP <=> ATP + alditol  (intracellular)
   Genes: Ping_3168 or MetaCyc_GJBJ_3273_MONOMER
   KEGG R00847

7. sn-glycerol-3-phosphate phosphohydrolase, EC 3.1.3.21
   H2O + sn-glycerol 3-phosphate(2-) <=> alditol + phosphate  (intracellular)
   Genes: Ping_3168
   KEGG R00841

8. ATP:1,2-diacylglycerol 3-phosphotransferase, EC 2.7.1.107
   H(+) + a 1,2-diacylglycerol-3-phosphate + ADP <=> ATP + 1,2-diacyl-sn-glycerol  (intracellular)
   Genes: Ping_0193 or Ping_1713 or MetaCyc_GJBJ_202_MONOMER or MetaCyc_GJBJ_1798_MONOMER
   KEGG R02240

9. 1,2-diacyl-sn-glycerol 3-phosphate phosphohydrolase, EC 3.1.3.4, 3.1.3.81
   1,2-diacyl-sn-glycerol + phosphate <=> a 1,2-diacylglycerol-3-phosphate + H2O  (intracellular)
   Genes: Ping_0193 or Ping_1713
   KEGG R02239

Genes: Ping_0645, MetaCyc_GJBJ_680_MONOMER, Ping_0863, Ping_3072, MetaCyc_GJBJ_3177_MONOMER, MetaCyc_GJBJ_910_MONOMER, Ping_0194, Ping_1086, MetaCyc_GJBJ_203_MONOMER, Ping_3168, MetaCyc_GJBJ_3273_MONOMER, Ping_2128, Ping_2539, MetaCyc_GJBJ_2633_MONOMER, Ping_2014, Ping_0193, Ping_1713, MetaCyc_GJBJ_202_MONOMER, MetaCyc_GJBJ_1798_MONOMER